Pathway: Fructose and mannose metabolism - Mycoplasmoides pneumoniae M129
KEGG pathway mpn00051
Organism: Mycoplasmoides pneumoniae M129 (Prokaryotes > Bacteria > Mycoplasmatota > Mycoplasmoides)
Derived from the reference map by orthology, which does not show that the pathway is active here.
Class: Metabolism > Carbohydrate metabolism

Reactions
  D-Mannose 6-phosphate <=> D-Mannose 1-phosphate (R01818, EC 5.4.2.8). Catalysed by phosphomannomutase: cpsG (MPN_066).
  D-Fructose 6-phosphate => D-Fructose 1,6-bisphosphate. ATP + D-Fructose 6-phosphate <=> ADP + D-Fructose 1,6-bisphosphate (R00756, EC 2.7.1.11). Catalysed by 6-phosphofructokinase 1: pfk (MPN_302).
  D-Fructose 1,6-bisphosphate <=> D-Glyceraldehyde 3-phosphate. D-Fructose 1,6-bisphosphate <=> Glycerone phosphate + D-Glyceraldehyde 3-phosphate (R01068, EC 4.1.2.13). Catalysed by fructose-bisphosphate aldolase, class II: tsr (MPN_025).
  D-Glyceraldehyde 3-phosphate <=> Glycerone phosphate (R01015, EC 5.3.1.1). Catalysed by triosephosphate isomerase (TIM): tim (MPN_629).
  D-Fructose 1-phosphate <=> Glycerone phosphate + D-Glyceraldehyde (R02568, EC 4.1.2.13). Catalysed by fructose-bisphosphate aldolase, class II: tsr.
  D-Fructose 1-phosphate => D-Fructose 1,6-bisphosphate. ATP + D-Fructose 1-phosphate <=> ADP + D-Fructose 1,6-bisphosphate (R13203, EC 2.7.1.56). Catalysed by 1-phosphofructokinase: fruK (MPN_079).
  D-Fructose => D-Fructose 1-phosphate. Protein N(pi)-phospho-L-histidine + D-Fructose <=> Protein histidine + D-Fructose 1-phosphate (R03232, EC 2.7.1.202). Catalysed by fructose PTS system EIIBC or EIIC component: fruA (MPN_078).
  D-Allose 6-phosphate <=> D-Allulose 6-phosphate (R09030, EC 5.3.1.6). Catalysed by ribose 5-phosphate isomerase B: lacA (MPN_595).
  D-Mannitol 1-phosphate <=> D-Fructose 6-phosphate. D-Mannitol 1-phosphate + NAD+ <=> D-Fructose 6-phosphate + NADH + H+ (R00758, EC 1.1.1.17). Catalysed by mannitol-1-phosphate 5-dehydrogenase: mtlD (MPN_652).
  Mannitol => D-Mannitol 1-phosphate. Protein N(pi)-phospho-L-histidine + Mannitol <=> Protein histidine + D-Mannitol 1-phosphate (R02704, EC 2.7.1.197). Catalysed by mannitol PTS system EIIA component: mtlF (MPN_653); mannitol PTS system EIICBA or EIICB component: mtlA (MPN_651).
